Galactose metabolism in Acidithiobacillus ferrooxidans (strain ATCC 53993)
Subsystem of Path2Models BMID000000140421, a genome-scale metabolic model of Acidithiobacillus ferrooxidans (strain ATCC 53993). It holds 11 reactions and 8 genes.
The model assigns no subsystems; reactions are grouped by the KEGG pathway of their KEGG reaction, so a group may be only a fragment of its pathway. Arrows are two-way because the pipeline did not curate directions.

1. alpha-D-Glucose 1-phosphate 1,6-phosphomutase, EC 5.4.2.10, 5.4.2.2, 5.4.2.5, 5.4.2.6, 5.4.2.8
   alpha-D-glucose 6-phosphate(2-) ⇌ alpha-D-glucose 1-phosphate(2-)  (intracellular)
   Genes: Lferr_1963 or MetaCyc_GHE0_1083_MONOMER or MetaCyc_GHE0_2000_MONOMER

2. UTP:alpha-D-glucose-1-phosphate uridylyltransferase, EC 2.7.7.9
   H(+) + diphosphate(3-) + UDP-D-glucose(2-) ⇌ H(+) + UTP (3-) + alpha-D-glucose 1-phosphate(2-)  (intracellular)
   Genes: Lferr_0606 or MetaCyc_GHE0_619_MONOMER

3. UDP-glucose:alpha-D-galactose-1-phosphate uridylyltransferase, EC 2.7.7.12
   alpha-D-galactose 1-phosphate(2-) + UDP-D-glucose(2-) ⇌ alpha-D-glucose 1-phosphate(2-) + UDP-alpha-D-galactose  (intracellular)

4. UDP-glucose 4-epimerase, EC 5.1.3.2
   UDP-D-glucose(2-) ⇌ UDP-alpha-D-galactose  (intracellular)
   Genes: MetaCyc_GHE0_1665_MONOMER

5. UDP-D-galactopyranose furanomutase, EC 5.4.99.9
   UDP-alpha-D-galactose ⇌ UDP-alpha-D-galactofuranose  (intracellular)

6. UTP:D-Tagatose 6-phosphate 1-phosphotransferase, EC 2.7.1.11
   2 H(+) + D-tagatose 1,6-bisphosphate + UDP ⇌ UTP (3-) + D-tagatofuranose 6-phosphate(2-)  (intracellular)
   Genes: Lferr_1482

7. ATP:D-tagatose-6-phosphate 1-phosphotransferase, EC 2.7.1.11, 2.7.1.144, 2.7.1.145, 2.7.1.56
   H(+) + D-tagatose 1,6-bisphosphate + ADP ⇌ ATP + D-tagatofuranose 6-phosphate(2-)  (intracellular)
   Genes: Lferr_1482

8. CTP:D-Tagatose 6-phosphate 1-phosphotransferase, EC 2.7.1.11
   2 H(+) + D-tagatose 1,6-bisphosphate + CDP ⇌ CTP(3-) + D-tagatofuranose 6-phosphate(2-)  (intracellular)
   Genes: Lferr_1482

9. ITP:D-Tagatose 6-phosphate 1-phosphotransferase, EC 2.7.1.11
   2 H(+) + D-tagatose 1,6-bisphosphate + IDP ⇌ ITP(3-) + D-tagatofuranose 6-phosphate(2-)  (intracellular)
   Genes: Lferr_1482

10. ATP:alpha-D-glucose 6-phosphotransferase, EC 2.7.1.1, 2.7.1.2
   H(+) + alpha-D-glucose 6-phosphate(2-) + ADP ⇌ ATP + alpha-D-glucose  (intracellular)
   Genes: Lferr_2462

11. alpha-D-Glucose 6-phosphate phosphohydrolase, EC 3.1.3.9
   H2O + alpha-D-glucose 6-phosphate(2-) ⇌ phosphate + alpha-D-glucose  (intracellular)
   Genes: Lferr_2462

Genes: Lferr_1963, MetaCyc_GHE0_1083_MONOMER, MetaCyc_GHE0_2000_MONOMER, Lferr_2462, Lferr_0606, MetaCyc_GHE0_619_MONOMER, Lferr_1482, MetaCyc_GHE0_1665_MONOMER